Lactobacillus vini DSM 20605 (Tjmoutinho/Lactobacillus): Valine, leucine and isoleucine degradation
Organism: Liquorilactobacillus vini DSM 20605
3 reactions and 1 gene.
The model file names no subsystems; reactions are grouped by the subsystem or pathway that their identifiers have in BiGG, VMH, KEGG or MetaCyc, so a group may be only a fragment of its pathway.

1. L-Isoleucine:2-oxoglutarate aminotransferase (rxn01575_c), EC 2.6.1.42
   2-Oxoglutarate + L-Isoleucine <-> L-Glutamate + 3MOP  (cytosol)
   Genes: 1133569_._3_._peg_._2063

2. L-Valine:2-oxoglutarate aminotransferase (rxn00903_c), EC 2.6.1.42, 2.6.1.6
   2-Oxoglutarate + L-Valine <-> L-Glutamate + 3-Methyl-2-oxobutanoate  (cytosol)
   Genes: 1133569_._3_._peg_._2063

3. L-Leucine:2-oxoglutarate aminotransferase (rxn00806_c), EC 2.6.1.42, 2.6.1.6, 2.6.1.67
   2-Oxoglutarate + L-Leucine <-> L-Glutamate + 4MOP  (cytosol)
   Genes: 1133569_._3_._peg_._2063